One subsystem of AGORA2 Acinetobacter baumannii AB 2008 23 01 01 7, a genome-scale metabolic model of Acinetobacter baumannii AB 2008 23 01 01 7, version 2.01: 28 reactions and 34 genes.

1. trans-4-Hydroxy-L-proline 2-epimerase, EC 5.1.1.8
   trans-4-hydroxy-L-proline <-> cis-4-Hydroxy-D-proline  (cytosol)
   Genes: B757_RS0109860

2. cis-4-Hydroxy-D-proline:oxygen oxidoreductase (deaminating), EC 1.4.3.3
   cis-4-Hydroxy-D-proline + O2 -> 1-Pyrroline-4-hydroxy-2-carboxylate + Hydrogen peroxide + proton  (cytosol)
   Genes: B757_RS0109855

3. 1-Pyrroline-4-hydroxy-2-carboxylate aminohydrolase (decyclizing), EC 3.5.4.22
   1-Pyrroline-4-hydroxy-2-carboxylate + Water + proton <-> 2,5-Dioxopentanoate + Ammonium  (cytosol)
   Genes: B757_RS0109875

4. 5-deoxyadenosine nuclosidase
   5-Deoxyadenosine + Water -> 5-deoxyribose + Adenine  (cytosol)

5. acetylglutamate kinase, EC 2.7.2.8
   N-acetyl-L-glutamate(2-) + ATP -> N-acetyl-L-gamma-glutamyl phosphate(3-) + ADP  (cytosol)
   Genes: 1221261.3.32_19_1.peg

6. acetylornithine transaminase, EC 2.6.1.11
   N(2)-acetyl-L-ornithine + 2-Oxoglutarate <-> 2-acetamido-5-oxopentanoate + L-glutamate  (cytosol)
   Genes: 1221261.3.428_7.peg

7. glutamate 5-kinase, EC 2.7.2.11
   ATP + L-glutamate -> ADP + L-Glutamate 5-phosphate  (cytosol)
   Genes: 1221261.3.2598.peg

8. Glutamate-5-semialdehyde dehydrogenase, reversible, EC 1.2.1.41
   L-Glutamate 5-phosphate + proton + Nicotinamide adenine dinucleotide phosphate - reduced <-> L-Glutamate 5-semialdehyde + Nicotinamide adenine dinucleotide phosphate + hydrogenphosphate  (cytosol)
   Genes: 1221261.3.680.peg

9. Adenosylmethionine Decarboxylase, EC 4.1.1.50
   S-Adenosyl-L-methionine + proton -> S-Adenosylmethioninamine + Carbon dioxide  (cytosol)

10. Agmantine deiminase, EC 3.5.3.12
   agmatinium(2+) + Water -> N-Carbamoylputrescine + Ammonium  (cytosol)
   Genes: B757_RS20330

11. N-Carbamoylputrescine amidase, EC 3.5.1.53
   Water + 2 proton + N-Carbamoylputrescine -> Carbon dioxide + Ammonium + Putrescine  (cytosol)
   Genes: B757_RS20330

12. allophanate hydrolase, EC 3.5.1.54
   Allophanate + Water + 3 proton -> 2 Carbon dioxide + 2 Ammonium  (cytosol)
   Genes: B757_RS0110050 or (B757_RS0109035 and B757_RS0109035)

13. Arginine deiminase, EC 3.5.3.6
   L-arginine + Water -> L-citrulline + Ammonium  (cytosol)

14. Arginine succinyltransferase, EC 2.3.1.109
   L-arginine + Succinyl-CoA -> Coenzyme A + proton + N2-Succinyl-L-arginine  (cytosol)
   Genes: B757_RS0114420 or B757_RS0107510

15. Succinylarginine dihydrolase, EC 2.6.1.69
   2 Water + 2 proton + N2-Succinyl-L-arginine -> Carbon dioxide + 2 Ammonium + N2-Succinyl-L-ornithine  (cytosol)
   Genes: B757_RS0107520

16. Succinylornithine transaminase, EC 2.6.1.81
   2-Oxoglutarate + N2-Succinyl-L-ornithine -> L-glutamate + N2-Succinyl-L-glutamate 5-semialdehyde  (cytosol)
   Genes: B757_RS0107505 or B757_RS0114425

17. Succinylglutamic semialdehyde dehydrogenase, EC 1.2.1.71
   Water + Nicotinamide adenine dinucleotide + N2-Succinyl-L-glutamate 5-semialdehyde -> 2 proton + Nicotinamide adenine dinucleotide - reduced + N2-Succinyl-L-glutamate  (cytosol)
   Genes: B757_RS0107515

18. Succinylglutamate desuccinylase, EC 3.5.1.96
   Water + N2-Succinyl-L-glutamate -> L-glutamate + Succinate  (cytosol)
   Genes: B757_RS0107525

19. Carbamate kinase, EC 2.7.2.2
   ATP + Carbon dioxide + Ammonium <-> ADP + Carbamoyl phosphate + 2 proton  (cytosol)

20. L-Erythro-4-Hydroxyglutamate:2-Oxoglutarate Aminotransferase, EC 2.6.1.1
   2-Oxoglutarate + erythro-4-hydroxy-L-glutamate(1-) -> 4-hydroxy-2-oxoglutarate(2-) + L-glutamate  (cytosol)
   Genes: B757_RS0101225 or B757_RS0101480 or B757_RS0108100 or B757_RS0107340 or B757_RS0113395

21. 2-dehydro-3-deoxy-phosphogluconate aldolase, EC 4.1.2.14
   4-hydroxy-2-oxoglutarate(2-) <-> glyoxylate + Pyruvate  (cytosol)
   Genes: B757_RS0103520 and B757_RS0103520

22. methylthioadenosine nucleosidase, EC 3.2.2.16
   5-Methylthioadenosine + Water -> 5-Methylthio-D-ribose + Adenine  (cytosol)
   Genes: B757_RS0104975 and B757_RS0104975

23. ornithine transaminase, EC 2.6.1.13
   2-Oxoglutarate + Ornithine -> L-Glutamate 5-semialdehyde + L-glutamate  (cytosol)

24. L-ProlineNADP+ 5-oxidoreductase, EC 1.5.1.2
   Nicotinamide adenine dinucleotide phosphate + L-proline <-> 1-Pyrroline-5-carboxylate + 2 proton + Nicotinamide adenine dinucleotide phosphate - reduced  (cytosol)
   Genes: B757_RS0104360 or B757_RS0100570

25. L-ProlineNAD+ 5-Oxidoreductase, EC 1.5.1.2, 1.5.99.8
   Nicotinamide adenine dinucleotide + L-proline -> 1-Pyrroline-5-carboxylate + 2 proton + Nicotinamide adenine dinucleotide - reduced  (cytosol)
   Genes: B757_RS0100570 or B757_RS0104360

26. Proline Dehydrogenase, EC 1.5.-.-, 1.5.99.8
   Flavin adenine dinucleotide oxidized + L-proline -> 1-Pyrroline-5-carboxylate + Flavin adenine dinucleotide reduced + proton  (cytosol)
   Genes: B757_RS0118690

27. Proline dehydrogenase (trans-4-Hydroxy-L-proline), EC 1.5.99.8
   trans-4-hydroxy-L-proline + Flavin adenine dinucleotide oxidized <-> L-1-Pyrroline-3-hydroxy-5-carboxylate + Flavin adenine dinucleotide reduced + proton  (cytosol)
   Genes: B757_RS0118690

28. urease, EC 3.5.1.5
   Water + 2 proton + Urea -> Carbon dioxide + 2 Ammonium  (cytosol)
   Genes: (B757_RS0110545 and B757_RS0110535 and B757_RS0110540) or (B757_RS0110550 and B757_RS0110525 and B757_RS0110530 and B757_RS0110520)

Genes: B757_RS0109875, B757_RS0109860, B757_RS0109855, 1221261.3.32_19_1.peg, 1221261.3.428_7.peg, B757_RS20330, B757_RS0110050, B757_RS0109035, B757_RS0114420, B757_RS0107510, B757_RS0103520, B757_RS0101225, B757_RS0101480, B757_RS0108100, B757_RS0107340, B757_RS0113395, 1221261.3.680.peg, 1221261.3.2598.peg, B757_RS0104975, B757_RS0104360, B757_RS0100570, B757_RS0118690, B757_RS0107520, B757_RS0107525, B757_RS0107515, B757_RS0107505, B757_RS0114425, B757_RS0110545, B757_RS0110535, B757_RS0110540, B757_RS0110550, B757_RS0110525, B757_RS0110530, B757_RS0110520

Subsystem: Arginine and proline metabolism